Isoquinoline alkaloid biosynthesis in Halomicrobium mukohataei (strain ATCC 700874 / DSM 12286 / JCM 9738 / NCIMB 13541)
Subsystem of Path2Models BMID000000141790, a genome-scale metabolic model of Halomicrobium mukohataei (strain ATCC 700874 / DSM 12286 / JCM 9738 / NCIMB 13541). It holds 4 reactions and 5 genes.
The model assigns no subsystems; reactions are grouped by the KEGG pathway of their KEGG reaction, so a group may be only a fragment of its pathway. Arrows are two-way because the pipeline did not curate directions.

reaction | equation | compartment | EC | gene rule | PMID
3,4-Dihydroxy-L-phenylalanine carboxy-lyase | H(+) + L-dopa zwitterion <-> CO(2) + dopamine | intracellular | 4.1.1.25, 4.1.1.28 | mfnA [Hmuk_2995] | -
L-tyrosine carboxy-lyase (tyramine-forming) | H(+) + L-tyrosine zwitterion <-> CO(2) + tyramine | intracellular | 4.1.1.25, 4.1.1.28 | mfnA [Hmuk_2995] or MetaCyc_GCKD_3052_MONOMER | -
L-tyrosine:2-oxoglutarate aminotransferase | 2-oxoglutarate + L-tyrosine zwitterion <-> 3-(4-hydroxyphenyl)pyruvate + L-glutamate | intracellular | 2.6.1.1, 2.6.1.5, 2.6.1.57, 2.6.1.9 | HMUK_RS09150 [Hmuk_1911] or HMUK_RS13665 [Hmuk_2821] or hisC [Hmuk_2375] | -
L-Tyrosine:oxygen oxidoreductase (deaminating) | H(+) + H2O + dioxygen + L-tyrosine zwitterion <-> H(+) + NH4(+) + 3-(4-hydroxyphenyl)pyruvate + hydrogen peroxide | intracellular | 1.4.3.2 | HMUK_RS09150 [Hmuk_1911] or hisC [Hmuk_2375] or HMUK_RS13665 [Hmuk_2821] | -